# beta-Alanine metabolism - Rhizobium sp. N731
KEGG pathway rhx00410
Organism: Rhizobium sp. N731 (Prokaryotes > Bacteria > Alphaproteobacteria > Rhizobium)
Projected from a reference pathway through KEGG orthologs, so not all of it need apply to this organism.
Class: Metabolism > Metabolism of other amino acids

[Pyrimidine degradation, uracil => beta-alanine, thymine => 3-aminoisobutanoate (module M00046, complete in this genome)]
(1) Uracil <=> 5,6-Dihydrouracil. 5,6-Dihydrouracil + NAD+ <=> Uracil + NADH + H+ (R00977, EC 1.3.1.1). Catalysed by dihydropyrimidine dehydrogenase (NAD+) subunit PreT: preT (AMK02_CH03364); dihydropyrimidine dehydrogenase (NAD+) subunit PreA: preA (AMK02_CH03365).
(2) 5,6-Dihydrouracil <=> 3-Ureidopropionate. 5,6-Dihydrouracil + H2O <=> 3-Ureidopropionate (R02269, EC 3.5.2.2). Catalysed by dihydropyrimidinase: dht (AMK02_CH03374).
(3) 3-Ureidopropionate <=> beta-Alanine. 3-Ureidopropionate + H2O <=> beta-Alanine + CO2 + Ammonia (R00905, EC 3.5.1.6). Catalysed by beta-ureidopropionase / N-carbamoyl-L-amino-acid hydrolase: AMK02_CH00364, amaB-1 (AMK02_CH03372), amaB-2 (AMK02_PD00391).
(4) New starting compound: Thymine => (R)-5,6-Dihydrothymine. (R)-5,6-Dihydrothymine + NAD+ <=> Thymine + NADH + H+ (R11026, EC 1.3.1.1). Catalysed by dihydropyrimidine dehydrogenase (NAD+) subunit PreT: preT; dihydropyrimidine dehydrogenase (NAD+) subunit PreA: preA.
(5) (R)-5,6-Dihydrothymine => (R)-3-Ureidoisobutyrate. (R)-5,6-Dihydrothymine + H2O <=> (R)-3-Ureidoisobutyrate (R03055, EC 3.5.2.2). Catalysed by dihydropyrimidinase: dht.
(6) (R)-3-Ureidoisobutyrate => (R)-3-Amino-2-methylpropanoate. (R)-3-Ureidoisobutyrate + H2O <=> (R)-3-Amino-2-methylpropanoate + CO2 + Ammonia (R04666, EC 3.5.1.6). Catalysed by beta-ureidopropionase / N-carbamoyl-L-amino-acid hydrolase: AMK02_CH00364, amaB-1, amaB-2.

[Further reactions]
* Propanoyl-CoA <=> Propenoyl-CoA. Electron-transferring flavoprotein + Propanoyl-CoA <=> Reduced electron-transferring flavoprotein + Propenoyl-CoA (R04432, EC 1.3.8.1). Catalysed by butyryl-CoA dehydrogenase: AMK02_PB00086.
* Propenoyl-CoA <=> 3-Hydroxypropionyl-CoA. 3-Hydroxypropionyl-CoA <=> Propenoyl-CoA + H2O (R03045, EC 4.2.1.17). Catalysed by enoyl-CoA hydratase: fadB (AMK02_CH00370); 3-hydroxyacyl-CoA dehydrogenase / enoyl-CoA hydratase / 3-hydroxybutyryl-CoA epimerase: fadJ (AMK02_CH00593).
* 3-Oxopropanoate => Acetyl-CoA. 3-Oxopropanoate + CoA + NAD+ <=> Acetyl-CoA + CO2 + NADH + H+ (R00705, EC 1.2.1.18, 1.2.1.27). Catalysed by malonate-semialdehyde dehydrogenase (acetylating) / methylmalonate-semialdehyde dehydrogenase: iolA (AMK02_CH00773).
* 3-Oxopropanoate => Acetyl-CoA. 3-Oxopropanoate + CoA + NADP+ <=> Acetyl-CoA + CO2 + NADPH + H+ (R00706, EC 1.2.1.18). Catalysed by malonate-semialdehyde dehydrogenase (acetylating) / methylmalonate-semialdehyde dehydrogenase: iolA.
* 3-Oxopropanoate <=> beta-Alanine. L-Alanine + 3-Oxopropanoate <=> Pyruvate + beta-Alanine (R00907, EC 2.6.1.18). Catalysed by beta-alanine--pyruvate transaminase: AMK02_CH03179, AMK02_PD00388.
* beta-Alanine <=> 3-Oxopropanoate. beta-Alanine + 2-Oxoglutarate <=> 3-Oxopropanoate + L-Glutamate (R00908, EC 2.6.1.19). Catalysed by 4-aminobutyrate aminotransferase: gabT (AMK02_CH00095).
* beta-Alanine => Pantothenate. ATP + (R)-Pantoate + beta-Alanine <=> AMP + Diphosphate + Pantothenate (R02473, EC 6.3.2.1). Catalysed by pantoate--beta-alanine ligase: panC (AMK02_PD00002).
* Malonyl-CoA => Acetyl-CoA. Malonyl-CoA <=> Acetyl-CoA + CO2 (R00233, EC 4.1.1.9). Catalysed by malonyl-CoA decarboxylase: matA (AMK02_CH00963).
* 3-Aminopropanal => beta-Alanine. 3-Aminopropanal + NAD+ + H2O <=> beta-Alanine + NADH + H+ (R00904, EC 1.2.1.3). Catalysed by aldehyde dehydrogenase (NAD+): AMK02_PD00293, AMK02_PD00317.
* 4-Aminobutyraldehyde => 4-Aminobutanoate. 4-Aminobutyraldehyde + NAD+ + H2O <=> 4-Aminobutanoate + NADH + H+ (R02549, EC 1.2.1.19, 1.2.1.3). Catalysed by aldehyde dehydrogenase (NAD+): AMK02_PD00293, AMK02_PD00317; aminobutyraldehyde dehydrogenase: prr (AMK02_CH03783).

[Modules complete in this genome]
* Pyrimidine degradation, uracil => beta-alanine, thymine => 3-aminoisobutanoate (M00046)
